Lactobacillus rhamnosus strain 699_LRHA (Tjmoutinho/Lactobacillus): Transport (part 1 of 2)
Organism: Lacticaseibacillus rhamnosus
111 reactions and 119 genes.
The model file names no subsystems; reactions are grouped by the subsystem or pathway that their identifiers have in BiGG, VMH, KEGG or MetaCyc, so a group may be only a fragment of its pathway.

1. hydrogenase (ubiquinone-8: 2 protons), EC 1.18.99.1
   2 H+ [cytosol] + H2 [cytosol] + Ubiquinone-8 [cytosol] => 2 H+ [extracellular] + Ubiquinol-8 [cytosol]
   Genes: 47715__SBML_DOTmSBML_DOT__peg_._1542 or 47715__SBML_DOTmSBML_DOT__peg_._2510 or 47715__SBML_DOTmSBML_DOT__peg_._2511

2. L-methionine R-oxide transport via ABC system
   H2O [cytosol] + ATP [cytosol] + L-methionine R-oxide [extracellular] => ADP [cytosol] + Phosphate [cytosol] + H+ [cytosol] + L-methionine R-oxide [cytosol]
   Genes: (47715__SBML_DOTmSBML_DOT__peg_._1776 or 47715__SBML_DOTmSBML_DOT__peg_._650 or 47715__SBML_DOTmSBML_DOT__peg_._947) and 47715__SBML_DOTmSBML_DOT__peg_._1778

3. Lead (Pb+2) ABC transporter
   H2O [cytosol] + ATP [cytosol] + Pb [cytosol] => ADP [cytosol] + Phosphate [cytosol] + H+ [cytosol] + Pb [extracellular]
   Genes: 47715__SBML_DOTmSBML_DOT__peg_._135 or 47715__SBML_DOTmSBML_DOT__peg_._2046 or 47715__SBML_DOTmSBML_DOT__peg_._2195

4. glycine transport in/out via proton symport, EC 2.A.3.1.-
   Glycine [extracellular] + H+ [extracellular] <=> Glycine [cytosol] + H+ [cytosol]
   Genes: 47715__SBML_DOTmSBML_DOT__peg_._894

5. oligopeptide-transporting ATPase, EC 3.6.3.23, 3.A.1.5.-
   H2O [cytosol] + ATP [cytosol] + L-alanylglycine [extracellular] => ADP [cytosol] + Phosphate [cytosol] + H+ [cytosol] + L-alanylglycine [cytosol]
   Genes: (47715__SBML_DOTmSBML_DOT__peg_._1069 or 47715__SBML_DOTmSBML_DOT__peg_._1301 or 47715__SBML_DOTmSBML_DOT__peg_._1452) or (47715__SBML_DOTmSBML_DOT__peg_._1067 or 47715__SBML_DOTmSBML_DOT__peg_._1304 or 47715__SBML_DOTmSBML_DOT__peg_._1454) or (47715__SBML_DOTmSBML_DOT__peg_._1070 or 47715__SBML_DOTmSBML_DOT__peg_._1302 or 47715__SBML_DOTmSBML_DOT__peg_._1453) or (47715__SBML_DOTmSBML_DOT__peg_._1066 or 47715__SBML_DOTmSBML_DOT__peg_._1151 or 47715__SBML_DOTmSBML_DOT__peg_._1456 or 47715__SBML_DOTmSBML_DOT__peg_._1457 or 47715__SBML_DOTmSBML_DOT__peg_._1587 or 47715__SBML_DOTmSBML_DOT__peg_._2007 or 47715__SBML_DOTmSBML_DOT__peg_._204)

6. Dipeptide transport via ABC system (ala-thr), EC 3.A.1.5.-
   H2O [cytosol] + ATP [cytosol] + ala-L-Thr-L [extracellular] => ADP [cytosol] + Phosphate [cytosol] + H+ [cytosol] + ala-L-Thr-L [cytosol]
   Genes: (47715__SBML_DOTmSBML_DOT__peg_._1069 or 47715__SBML_DOTmSBML_DOT__peg_._1301 or 47715__SBML_DOTmSBML_DOT__peg_._1452) or (47715__SBML_DOTmSBML_DOT__peg_._1067 or 47715__SBML_DOTmSBML_DOT__peg_._1304 or 47715__SBML_DOTmSBML_DOT__peg_._1454) or (47715__SBML_DOTmSBML_DOT__peg_._1070 or 47715__SBML_DOTmSBML_DOT__peg_._1302 or 47715__SBML_DOTmSBML_DOT__peg_._1453) or (47715__SBML_DOTmSBML_DOT__peg_._1066 or 47715__SBML_DOTmSBML_DOT__peg_._1151 or 47715__SBML_DOTmSBML_DOT__peg_._1456 or 47715__SBML_DOTmSBML_DOT__peg_._1457 or 47715__SBML_DOTmSBML_DOT__peg_._1587 or 47715__SBML_DOTmSBML_DOT__peg_._2007 or 47715__SBML_DOTmSBML_DOT__peg_._204)

7. Dipeptide transport via ABC system (ala-glu), EC 3.A.1.5.-
   H2O [cytosol] + ATP [cytosol] + ala-L-glu-L [extracellular] => ADP [cytosol] + Phosphate [cytosol] + H+ [cytosol] + ala-L-glu-L [cytosol]
   Genes: (47715__SBML_DOTmSBML_DOT__peg_._1069 or 47715__SBML_DOTmSBML_DOT__peg_._1301 or 47715__SBML_DOTmSBML_DOT__peg_._1452) or (47715__SBML_DOTmSBML_DOT__peg_._1067 or 47715__SBML_DOTmSBML_DOT__peg_._1304 or 47715__SBML_DOTmSBML_DOT__peg_._1454) or (47715__SBML_DOTmSBML_DOT__peg_._1070 or 47715__SBML_DOTmSBML_DOT__peg_._1302 or 47715__SBML_DOTmSBML_DOT__peg_._1453) or (47715__SBML_DOTmSBML_DOT__peg_._1066 or 47715__SBML_DOTmSBML_DOT__peg_._1151 or 47715__SBML_DOTmSBML_DOT__peg_._1456 or 47715__SBML_DOTmSBML_DOT__peg_._1457 or 47715__SBML_DOTmSBML_DOT__peg_._1587 or 47715__SBML_DOTmSBML_DOT__peg_._2007 or 47715__SBML_DOTmSBML_DOT__peg_._204)

8. salicin transport via PEP:Pyr PTS
   Phosphoenolpyruvate [cytosol] + Salicin [extracellular] <=> Pyruvate [cytosol] + Salicin-6P [cytosol]
   Genes: (47715__SBML_DOTmSBML_DOT__peg_._1357 or 47715__SBML_DOTmSBML_DOT__peg_._1532 or 47715__SBML_DOTmSBML_DOT__peg_._2913) and (47715__SBML_DOTmSBML_DOT__peg_._1357 or 47715__SBML_DOTmSBML_DOT__peg_._1532 or 47715__SBML_DOTmSBML_DOT__peg_._2913) and (47715__SBML_DOTmSBML_DOT__peg_._1357 or 47715__SBML_DOTmSBML_DOT__peg_._1532 or 47715__SBML_DOTmSBML_DOT__peg_._2913) and (47715__SBML_DOTmSBML_DOT__peg_._2153 or 47715__SBML_DOTmSBML_DOT__peg_._261)

9. D-glucosamine transport via PEP:Pyr PTS
   Phosphoenolpyruvate [cytosol] + GLUM [extracellular] <=> Pyruvate [cytosol] + D-Glucosamine phosphate [cytosol]
   Genes: 47715__SBML_DOTmSBML_DOT__peg_._2153 or 47715__SBML_DOTmSBML_DOT__peg_._261

10. D-fructose transport via PEP:Pyr PTS
   Phosphoenolpyruvate [cytosol] + D-Fructose [extracellular] <=> Pyruvate [cytosol] + D-fructose-1-phosphate [cytosol]
   Genes: (47715__SBML_DOTmSBML_DOT__peg_._2153 or 47715__SBML_DOTmSBML_DOT__peg_._261) and 47715__SBML_DOTmSBML_DOT__peg_._2369 and 47715__SBML_DOTmSBML_DOT__peg_._2369 and 47715__SBML_DOTmSBML_DOT__peg_._2369

11. mannitol transport via PEP:Pyr PTS
   Phosphoenolpyruvate [cytosol] + D-Mannitol [extracellular] <=> Pyruvate [cytosol] + D-mannitol-1-phosphate [cytosol]
   Genes: (47715__SBML_DOTmSBML_DOT__peg_._2153 or 47715__SBML_DOTmSBML_DOT__peg_._261) and 47715__SBML_DOTmSBML_DOT__peg_._2919 and 47715__SBML_DOTmSBML_DOT__peg_._2921 and 47715__SBML_DOTmSBML_DOT__peg_._2921

12. maltose transport via PEP:Pyr PTS
   Phosphoenolpyruvate [cytosol] + Maltose [extracellular] <=> Pyruvate [cytosol] + maltose-6-phosphate [cytosol]
   Genes: (47715__SBML_DOTmSBML_DOT__peg_._2153 or 47715__SBML_DOTmSBML_DOT__peg_._261) and 47715__SBML_DOTmSBML_DOT__peg_._2696 and 47715__SBML_DOTmSBML_DOT__peg_._2696

13. sucrose transport via PEP:Pyr PTS
   Phosphoenolpyruvate [cytosol] + Sucrose [extracellular] <=> Pyruvate [cytosol] + 6-Phosphosucrose [cytosol]
   Genes: (47715__SBML_DOTmSBML_DOT__peg_._2153 or 47715__SBML_DOTmSBML_DOT__peg_._261) and 47715__SBML_DOTmSBML_DOT__peg_._1800 and 47715__SBML_DOTmSBML_DOT__peg_._1800

14. Galactitol transport via PEP:Pyr PTS
   Phosphoenolpyruvate [cytosol] + Dulcose [extracellular] <=> Pyruvate [cytosol] + Galactitol 1-phosphate [cytosol]
   Genes: (47715__SBML_DOTmSBML_DOT__peg_._1136 or 47715__SBML_DOTmSBML_DOT__peg_._483) and (47715__SBML_DOTmSBML_DOT__peg_._2153 or 47715__SBML_DOTmSBML_DOT__peg_._261) and (47715__SBML_DOTmSBML_DOT__peg_._2651 or 47715__SBML_DOTmSBML_DOT__peg_._462) and 47715__SBML_DOTmSBML_DOT__peg_._2650

15. N-Acetyl-D-glucosamine transport via PEP:Pyr PTS
   Phosphoenolpyruvate [cytosol] + N-Acetyl-D-glucosamine [extracellular] <=> Pyruvate [cytosol] + N-Acetyl-D-glucosamine 6-phosphate [cytosol]
   Genes: 47715__SBML_DOTmSBML_DOT__peg_._2153 or 47715__SBML_DOTmSBML_DOT__peg_._261

16. arbutin transport via PEP:Pyr PTS
   Phosphoenolpyruvate [cytosol] + Ursin [extracellular] <=> Pyruvate [cytosol] + Arbutin-6P [cytosol]
   Genes: (47715__SBML_DOTmSBML_DOT__peg_._1357 or 47715__SBML_DOTmSBML_DOT__peg_._1532 or 47715__SBML_DOTmSBML_DOT__peg_._2913) and (47715__SBML_DOTmSBML_DOT__peg_._1357 or 47715__SBML_DOTmSBML_DOT__peg_._1532 or 47715__SBML_DOTmSBML_DOT__peg_._2913) and (47715__SBML_DOTmSBML_DOT__peg_._1357 or 47715__SBML_DOTmSBML_DOT__peg_._1532 or 47715__SBML_DOTmSBML_DOT__peg_._2913) and (47715__SBML_DOTmSBML_DOT__peg_._2153 or 47715__SBML_DOTmSBML_DOT__peg_._261)

17. Lactose transport via PEP:Pyr PTS
   Phosphoenolpyruvate [cytosol] + LACT [extracellular] <=> Pyruvate [cytosol] + Lactose-6-phosphate [cytosol]
   Genes: (47715__SBML_DOTmSBML_DOT__peg_._153 or 47715__SBML_DOTmSBML_DOT__peg_._2163 or 47715__SBML_DOTmSBML_DOT__peg_._900) or (47715__SBML_DOTmSBML_DOT__peg_._1583 or 47715__SBML_DOTmSBML_DOT__peg_._2161 or 47715__SBML_DOTmSBML_DOT__peg_._902) or (47715__SBML_DOTmSBML_DOT__peg_._153 or 47715__SBML_DOTmSBML_DOT__peg_._2163 or 47715__SBML_DOTmSBML_DOT__peg_._900)

18. D-sorbitol transport via PEP:Pyr PTS
   Phosphoenolpyruvate [cytosol] + Sorbitol [extracellular] <=> Pyruvate [cytosol] + Sorbitol 6-phosphate [cytosol]
   Genes: (47715__SBML_DOTmSBML_DOT__peg_._2153 or 47715__SBML_DOTmSBML_DOT__peg_._261) and 47715__SBML_DOTmSBML_DOT__peg_._1960 and 47715__SBML_DOTmSBML_DOT__peg_._1962

19. D-mannose transport via PEP:Pyr PTS
   Phosphoenolpyruvate [cytosol] + D-Mannose [extracellular] <=> Pyruvate [cytosol] + D-mannose-6-phosphate [cytosol]
   Genes: 47715__SBML_DOTmSBML_DOT__peg_._89 or ((47715__SBML_DOTmSBML_DOT__peg_._1214 or 47715__SBML_DOTmSBML_DOT__peg_._87) and (47715__SBML_DOTmSBML_DOT__peg_._1433 or 47715__SBML_DOTmSBML_DOT__peg_._87) and (47715__SBML_DOTmSBML_DOT__peg_._2153 or 47715__SBML_DOTmSBML_DOT__peg_._261) and 47715__SBML_DOTmSBML_DOT__peg_._88)

20. D-glucose transport via PEP:Pyr PTS
   D-Glucose [extracellular] + Phosphoenolpyruvate [cytosol] <=> Pyruvate [cytosol] + D-glucose-6-phosphate [cytosol]
   Genes: (47715__SBML_DOTmSBML_DOT__peg_._2153 or 47715__SBML_DOTmSBML_DOT__peg_._261) or (47715__SBML_DOTmSBML_DOT__peg_._2696 and 47715__SBML_DOTmSBML_DOT__peg_._2696)

21. trehalose transport via PEP:Pyr PTS
   Phosphoenolpyruvate [cytosol] + TRHL [extracellular] <=> Pyruvate [cytosol] + Trehalose 6-phosphate [cytosol]
   Genes: (47715__SBML_DOTmSBML_DOT__peg_._2153 or 47715__SBML_DOTmSBML_DOT__peg_._261) and 47715__SBML_DOTmSBML_DOT__peg_._2028 and 47715__SBML_DOTmSBML_DOT__peg_._2028

22. cellobiose transport via PEP:Pyr PTS
   Phosphoenolpyruvate [cytosol] + CELB [extracellular] <=> Pyruvate [cytosol] + cellobiose 6-phoshate [cytosol]
   Genes: ((47715__SBML_DOTmSBML_DOT__peg_._1465 or 47715__SBML_DOTmSBML_DOT__peg_._1888 or 47715__SBML_DOTmSBML_DOT__peg_._237 or 47715__SBML_DOTmSBML_DOT__peg_._2654 or 47715__SBML_DOTmSBML_DOT__peg_._394) and (47715__SBML_DOTmSBML_DOT__peg_._1469 or 47715__SBML_DOTmSBML_DOT__peg_._1885 or 47715__SBML_DOTmSBML_DOT__peg_._235 or 47715__SBML_DOTmSBML_DOT__peg_._2660 or 47715__SBML_DOTmSBML_DOT__peg_._393)) or (47715__SBML_DOTmSBML_DOT__peg_._1887 or 47715__SBML_DOTmSBML_DOT__peg_._238 or 47715__SBML_DOTmSBML_DOT__peg_._2655 or 47715__SBML_DOTmSBML_DOT__peg_._392 or 47715__SBML_DOTmSBML_DOT__peg_._587)

23. Cadmium-translocating P-type ATPase, EC 3.6.3.3, 3.6.3.46, 3.A.3.-.-
   H2O [cytosol] + ATP [cytosol] + Cd2+ [cytosol] => ADP [cytosol] + Phosphate [cytosol] + H+ [cytosol] + Cd2+ [extracellular]
   Genes: 47715__SBML_DOTmSBML_DOT__peg_._135 or 47715__SBML_DOTmSBML_DOT__peg_._2046 or 47715__SBML_DOTmSBML_DOT__peg_._2195

24. ATP phosphohydrolase (glycerol-3-phosphate-importing), EC 3.6.3.20, 7.6.2.j
   H2O [cytosol] + ATP [cytosol] + Glycerol-3-phosphate [extracellular] => ADP [cytosol] + Phosphate [cytosol] + H+ [cytosol] + Glycerol-3-phosphate [cytosol]
   Genes: 47715__SBML_DOTmSBML_DOT__peg_._1978 or 47715__SBML_DOTmSBML_DOT__peg_._1976 or 47715__SBML_DOTmSBML_DOT__peg_._1977

25. H2Ot5
   H2O [cytosol] => H2O [extracellular]

26. oligopeptide-transporting ATPase, EC 3.6.3.23, 3.A.1.5.-
   H2O [cytosol] + ATP [cytosol] + Cys-Gly [extracellular] => ADP [cytosol] + Phosphate [cytosol] + H+ [cytosol] + Cys-Gly [cytosol]
   Genes: (47715__SBML_DOTmSBML_DOT__peg_._1069 or 47715__SBML_DOTmSBML_DOT__peg_._1301 or 47715__SBML_DOTmSBML_DOT__peg_._1452) or (47715__SBML_DOTmSBML_DOT__peg_._1067 or 47715__SBML_DOTmSBML_DOT__peg_._1304 or 47715__SBML_DOTmSBML_DOT__peg_._1454) or (47715__SBML_DOTmSBML_DOT__peg_._1070 or 47715__SBML_DOTmSBML_DOT__peg_._1302 or 47715__SBML_DOTmSBML_DOT__peg_._1453) or (47715__SBML_DOTmSBML_DOT__peg_._1066 or 47715__SBML_DOTmSBML_DOT__peg_._1151 or 47715__SBML_DOTmSBML_DOT__peg_._1456 or 47715__SBML_DOTmSBML_DOT__peg_._1457 or 47715__SBML_DOTmSBML_DOT__peg_._1587 or 47715__SBML_DOTmSBML_DOT__peg_._2007 or 47715__SBML_DOTmSBML_DOT__peg_._204)

27. D-gluconate transport via proton symport, reversible
   H+ [extracellular] + GLCN [extracellular] <=> H+ [cytosol] + GLCN [cytosol]
   Genes: 47715__SBML_DOTmSBML_DOT__peg_._1753

28. Ammonia transport via diffusion
   NH3 [extracellular] <=> NH3 [cytosol]
   Genes: 47715__SBML_DOTmSBML_DOT__peg_._169

29. hexanesulfonate transport via ABC system
   H2O [cytosol] + ATP [cytosol] + hexanesulfonate [extracellular] => ADP [cytosol] + Phosphate [cytosol] + H+ [cytosol] + hexanesulfonate [cytosol]
   Genes: 47715__SBML_DOTmSBML_DOT__peg_._59

30. iron (II) transport via ABC system
   H2O [cytosol] + ATP [cytosol] + Fe2+ [extracellular] => ADP [cytosol] + Phosphate [cytosol] + H+ [cytosol] + Fe2+ [cytosol]
   Genes: 47715__SBML_DOTmSBML_DOT__peg_._93

31. oligopeptide-transporting ATPase, EC 3.6.3.23, 3.A.1.5.-
   H2O [cytosol] + ATP [cytosol] + Gly-Met [extracellular] => ADP [cytosol] + Phosphate [cytosol] + H+ [cytosol] + Gly-Met [cytosol]
   Genes: (47715__SBML_DOTmSBML_DOT__peg_._1069 or 47715__SBML_DOTmSBML_DOT__peg_._1301 or 47715__SBML_DOTmSBML_DOT__peg_._1452) or (47715__SBML_DOTmSBML_DOT__peg_._1067 or 47715__SBML_DOTmSBML_DOT__peg_._1304 or 47715__SBML_DOTmSBML_DOT__peg_._1454) or (47715__SBML_DOTmSBML_DOT__peg_._1070 or 47715__SBML_DOTmSBML_DOT__peg_._1302 or 47715__SBML_DOTmSBML_DOT__peg_._1453) or (47715__SBML_DOTmSBML_DOT__peg_._1066 or 47715__SBML_DOTmSBML_DOT__peg_._1151 or 47715__SBML_DOTmSBML_DOT__peg_._1456 or 47715__SBML_DOTmSBML_DOT__peg_._1457 or 47715__SBML_DOTmSBML_DOT__peg_._1587 or 47715__SBML_DOTmSBML_DOT__peg_._2007 or 47715__SBML_DOTmSBML_DOT__peg_._204)

32. phosphate-transporting ATPase, EC 3.6.3.27, 3.A.1.7.-, 7.3.2.1
   H2O [cytosol] + ATP [cytosol] + Phosphate [extracellular] <=> ADP [cytosol] + 2 Phosphate [cytosol] + H+ [cytosol]
   Genes: (47715__SBML_DOTmSBML_DOT__peg_._1247 or 47715__SBML_DOTmSBML_DOT__peg_._1248) and (47715__SBML_DOTmSBML_DOT__peg_._1251 or 47715__SBML_DOTmSBML_DOT__peg_._1707) and 47715__SBML_DOTmSBML_DOT__peg_._1249 and 47715__SBML_DOTmSBML_DOT__peg_._1250

33. nonpolar-amino-acid-transporting ATPase, EC 3.6.3.22
   H2O [cytosol] + ATP [cytosol] + L-Methionine [extracellular] => ADP [cytosol] + Phosphate [cytosol] + L-Methionine [cytosol] + H+ [cytosol]
   Genes: (47715__SBML_DOTmSBML_DOT__peg_._1776 or 47715__SBML_DOTmSBML_DOT__peg_._650 or 47715__SBML_DOTmSBML_DOT__peg_._947) and 47715__SBML_DOTmSBML_DOT__peg_._1778

34. cytochrome oxidase bo3 (ubiquinol-8: 2.5 protons)
   0.5 O2 [cytosol] + 2.5 H+ [cytosol] + Ubiquinol-8 [cytosol] => H2O [cytosol] + 2.5 H+ [extracellular] + Ubiquinone-8 [cytosol]
   Genes: (47715__SBML_DOTmSBML_DOT__peg_._1541 or 47715__SBML_DOTmSBML_DOT__peg_._2510 or 47715__SBML_DOTmSBML_DOT__peg_._2511) and (47715__SBML_DOTmSBML_DOT__peg_._1542 or 47715__SBML_DOTmSBML_DOT__peg_._2510 or 47715__SBML_DOTmSBML_DOT__peg_._2511)

35. Choline ABC transport
   H2O [cytosol] + ATP [cytosol] + Choline sulfate [extracellular] => ADP [cytosol] + Phosphate [cytosol] + H+ [cytosol] + Choline sulfate [cytosol]
   Genes: 47715__SBML_DOTmSBML_DOT__peg_._2199

36. zinc transport via ABC system, EC 3.A.1.15.-, 7.2.2.s
   H2O [cytosol] + ATP [cytosol] + Zn2+ [extracellular] => ADP [cytosol] + Phosphate [cytosol] + Zn2+ [cytosol] + H+ [cytosol]
   Genes: 47715__SBML_DOTmSBML_DOT__peg_._1751

37. choline transport via ABC system
   H2O [cytosol] + ATP [cytosol] + Choline [extracellular] => ADP [cytosol] + Phosphate [cytosol] + H+ [cytosol] + Choline [cytosol]
   Genes: 47715__SBML_DOTmSBML_DOT__peg_._2199

38. oligopeptide-transporting ATPase, EC 3.6.3.23, 3.A.1.5.-
   H2O [cytosol] + ATP [cytosol] + ala-L-asp-L [extracellular] => ADP [cytosol] + Phosphate [cytosol] + H+ [cytosol] + ala-L-asp-L [cytosol]
   Genes: (47715__SBML_DOTmSBML_DOT__peg_._1069 or 47715__SBML_DOTmSBML_DOT__peg_._1301 or 47715__SBML_DOTmSBML_DOT__peg_._1452) or (47715__SBML_DOTmSBML_DOT__peg_._1067 or 47715__SBML_DOTmSBML_DOT__peg_._1304 or 47715__SBML_DOTmSBML_DOT__peg_._1454) or (47715__SBML_DOTmSBML_DOT__peg_._1070 or 47715__SBML_DOTmSBML_DOT__peg_._1302 or 47715__SBML_DOTmSBML_DOT__peg_._1453) or (47715__SBML_DOTmSBML_DOT__peg_._1066 or 47715__SBML_DOTmSBML_DOT__peg_._1151 or 47715__SBML_DOTmSBML_DOT__peg_._1456 or 47715__SBML_DOTmSBML_DOT__peg_._1457 or 47715__SBML_DOTmSBML_DOT__peg_._1587 or 47715__SBML_DOTmSBML_DOT__peg_._2007 or 47715__SBML_DOTmSBML_DOT__peg_._204)

39. melibiose transport in via symport
   H+ [extracellular] + Melibiose [extracellular] <=> H+ [cytosol] + Melibiose [cytosol]
   Genes: 47715__SBML_DOTmSBML_DOT__peg_._759

40. ethanesulfonate transport via ABC system
   H2O [cytosol] + ATP [cytosol] + ethanesulfonate [extracellular] => ADP [cytosol] + Phosphate [cytosol] + H+ [cytosol] + ethanesulfonate [cytosol]
   Genes: 47715__SBML_DOTmSBML_DOT__peg_._59

41. ATP phosphohydrolase (taurine-importing), EC 3.6.3.36, 3.A.1.17.-
   H2O [cytosol] + ATP [cytosol] + Taurine [extracellular] => ADP [cytosol] + Phosphate [cytosol] + H+ [cytosol] + Taurine [cytosol]
   Genes: 47715__SBML_DOTmSBML_DOT__peg_._59

42. Gly-Phe ABC transporters, EC 3.A.1.5.-
   H2O [cytosol] + ATP [cytosol] + Gly-Phe [extracellular] => ADP [cytosol] + Phosphate [cytosol] + H+ [cytosol] + Gly-Phe [cytosol]
   Genes: (47715__SBML_DOTmSBML_DOT__peg_._1069 or 47715__SBML_DOTmSBML_DOT__peg_._1301 or 47715__SBML_DOTmSBML_DOT__peg_._1452) or (47715__SBML_DOTmSBML_DOT__peg_._1067 or 47715__SBML_DOTmSBML_DOT__peg_._1304 or 47715__SBML_DOTmSBML_DOT__peg_._1454) or (47715__SBML_DOTmSBML_DOT__peg_._1070 or 47715__SBML_DOTmSBML_DOT__peg_._1302 or 47715__SBML_DOTmSBML_DOT__peg_._1453) or (47715__SBML_DOTmSBML_DOT__peg_._1066 or 47715__SBML_DOTmSBML_DOT__peg_._1151 or 47715__SBML_DOTmSBML_DOT__peg_._1456 or 47715__SBML_DOTmSBML_DOT__peg_._1457 or 47715__SBML_DOTmSBML_DOT__peg_._1587 or 47715__SBML_DOTmSBML_DOT__peg_._2007 or 47715__SBML_DOTmSBML_DOT__peg_._204)

43. D-serine transport via proton symport, EC 2.A.3.1.-
   H+ [extracellular] + D-Serine [extracellular] <=> H+ [cytosol] + D-Serine [cytosol]
   Genes: 47715__SBML_DOTmSBML_DOT__peg_._894

44. SERt2, EC 2.A.42.-.-
   L-Serine [extracellular] + H+ [extracellular] <=> L-Serine [cytosol] + H+ [cytosol]
   Genes: 47715__SBML_DOTmSBML_DOT__peg_._894

45. D-xylose transport in via proton symport
   H+ [extracellular] + Xylose [extracellular] <=> H+ [cytosol] + Xylose [cytosol]
   Genes: 47715__SBML_DOTmSBML_DOT__peg_._379

46. D-methionine transport via ABC system, EC 7.4.2.j
   H2O [cytosol] + ATP [cytosol] + D-Methionine [extracellular] => ADP [cytosol] + Phosphate [cytosol] + H+ [cytosol] + D-Methionine [cytosol]
   Genes: (47715__SBML_DOTmSBML_DOT__peg_._1776 or 47715__SBML_DOTmSBML_DOT__peg_._650 or 47715__SBML_DOTmSBML_DOT__peg_._947) and 47715__SBML_DOTmSBML_DOT__peg_._1778

47. Butyro-betaine ABC transport
   H2O [cytosol] + ATP [cytosol] + Butyro-betaine [extracellular] => ADP [cytosol] + Phosphate [cytosol] + H+ [cytosol] + Butyro-betaine [cytosol]
   Genes: (47715__SBML_DOTmSBML_DOT__peg_._663 or 47715__SBML_DOTmSBML_DOT__peg_._996) and (47715__SBML_DOTmSBML_DOT__peg_._664 or 47715__SBML_DOTmSBML_DOT__peg_._995) and (47715__SBML_DOTmSBML_DOT__peg_._665 or 47715__SBML_DOTmSBML_DOT__peg_._995)

48. Gly-Cys ABC transporters, EC 3.A.1.5.-
   H2O [cytosol] + ATP [cytosol] + Gly-Cys [extracellular] => ADP [cytosol] + Phosphate [cytosol] + H+ [cytosol] + Gly-Cys [cytosol]
   Genes: (47715__SBML_DOTmSBML_DOT__peg_._1069 or 47715__SBML_DOTmSBML_DOT__peg_._1301 or 47715__SBML_DOTmSBML_DOT__peg_._1452) or (47715__SBML_DOTmSBML_DOT__peg_._1067 or 47715__SBML_DOTmSBML_DOT__peg_._1304 or 47715__SBML_DOTmSBML_DOT__peg_._1454) or (47715__SBML_DOTmSBML_DOT__peg_._1070 or 47715__SBML_DOTmSBML_DOT__peg_._1302 or 47715__SBML_DOTmSBML_DOT__peg_._1453) or (47715__SBML_DOTmSBML_DOT__peg_._1066 or 47715__SBML_DOTmSBML_DOT__peg_._1151 or 47715__SBML_DOTmSBML_DOT__peg_._1456 or 47715__SBML_DOTmSBML_DOT__peg_._1457 or 47715__SBML_DOTmSBML_DOT__peg_._1587 or 47715__SBML_DOTmSBML_DOT__peg_._2007 or 47715__SBML_DOTmSBML_DOT__peg_._204)

49. Xanthine ion-coupled transport, EC 2.A.40.-.-
   H+ [extracellular] + XAN [extracellular] <=> H+ [cytosol] + XAN [cytosol]
   Genes: 47715__SBML_DOTmSBML_DOT__peg_._2611

50. oligopeptide-transporting ATPase, EC 3.6.3.23, 3.A.1.5.-
   H2O [cytosol] + ATP [cytosol] + Gly-Gln [extracellular] => ADP [cytosol] + Phosphate [cytosol] + H+ [cytosol] + Gly-Gln [cytosol]
   Genes: (47715__SBML_DOTmSBML_DOT__peg_._1069 or 47715__SBML_DOTmSBML_DOT__peg_._1301 or 47715__SBML_DOTmSBML_DOT__peg_._1452) or (47715__SBML_DOTmSBML_DOT__peg_._1067 or 47715__SBML_DOTmSBML_DOT__peg_._1304 or 47715__SBML_DOTmSBML_DOT__peg_._1454) or (47715__SBML_DOTmSBML_DOT__peg_._1070 or 47715__SBML_DOTmSBML_DOT__peg_._1302 or 47715__SBML_DOTmSBML_DOT__peg_._1453) or (47715__SBML_DOTmSBML_DOT__peg_._1066 or 47715__SBML_DOTmSBML_DOT__peg_._1151 or 47715__SBML_DOTmSBML_DOT__peg_._1456 or 47715__SBML_DOTmSBML_DOT__peg_._1457 or 47715__SBML_DOTmSBML_DOT__peg_._1587 or 47715__SBML_DOTmSBML_DOT__peg_._2007 or 47715__SBML_DOTmSBML_DOT__peg_._204)